Alternate Carbon Metabolism in Treponema pedis str. T A4
Subsystem of KBase model GCF_000447675.1, a genome-scale metabolic model of Treponema pedis str. T A4. It holds 4 reactions and 2 genes.
The model file names no subsystems; reactions are grouped by the subsystem or pathway that their identifiers have in BiGG, VMH, KEGG or MetaCyc, so a group may be only a fragment of its pathway.

1. Lactose galactohydrolase, EC 3.2.1.108, 3.2.1.23
   H2O + LACT <-> D-Glucose + Galactose  (cytosol)
   Genes: TPE_RS09105

2. Amylomaltase (maltohexaose), EC 2.4.1.25
   Maltose + Maltohexaose <-> D-Glucose + Maltoheptaose  (cytosol)
   Genes: malQ [TPE_RS11520]

3. Maltodextrin glucosidase (maltohexaose)
   D-Glucose + Maltopentaose -> H2O + Maltohexaose  (cytosol)

4. UDP-N-acetyl-D-glucosamine pyrophosphohydrolase (periplasm), EC 3.6.1.45
   2 H+ + UMP + N-Acetyl-D-glucosamine1-phosphate -> H2O + UDP-N-acetylglucosamine  (cytosol)

Genes: TPE_RS09105, malQ